Pathway: Quorum sensing - Klebsiella michiganensis M1
KEGG pathway kom02024
Organism: Klebsiella michiganensis M1 (Prokaryotes > Bacteria > Enterobacteria > Klebsiella)
The steps and any description are KEGG's general ones. This genome's genes are matched to them by orthology.
Class: Cellular Processes > Cellular community - prokaryotes

Interactions and regulation (reference wiring, genes placed by orthology)
- Key: -> activation, -| inhibition, => induced expression, =| repressed expression, --- binding, -+- dissociation, ..> indirect effect, -/- lost interaction, ... state change.
- HR38_01530 [qseC] -> HR38_01525 [qseB]; HR38_13255 [kdpE]; HR38_25600 [glrR] (phosphorylation)
- HR38_25600 [glrR] =| HR38_11030 [fusK]; HR38_11035 [fusR] (indirect effect)
- HR38_01525 [qseB] =| HR38_11030 [fusK]; HR38_11035 [fusR]
- HR38_25610 [glrK] -> HR38_25600 [glrR] (phosphorylation)
- HR38_26580 [luxS] is linked to R-THMF (relation type not given)
- R-THMF is linked to HR38_01875 [lsrR] (relation type not given)
- HR38_01875 [lsrR] =| HR38_01870 [lsrA]; HR38_01855 [lsrB]; HR38_01865 [lsrC]; HR38_01860 [lsrD]; HR38_01850 [lsrF]; HR38_01845 [lsrG]; HR38_01880 [lsrK]; HR38_01875 [lsrR]
- HR38_11030 [fusK] -> HR38_11035 [fusR] (phosphorylation)
- HR38_06070 [crp]/HR38_03085 [crp] => HR38_06955 [zur]

Genes
- HR38_26580: S-ribosylhomocysteinase [K07173; EC 4.4.1.21]
- hfq (HR38_07555): RNA-binding protein Hfq [K03666]
- HR38_16635: anthranilate synthase component I [K01657; EC 4.1.3.27]
- HR38_25830: phospho-2-dehydro-3-deoxyheptonate aldolase [K01626; EC 2.5.1.54]
- HR38_21155: phospho-2-dehydro-3-deoxyheptonate aldolase [K01626; EC 2.5.1.54]
- HR38_13565: phospho-2-dehydro-3-deoxyheptonate aldolase [K01626; EC 2.5.1.54]
- HR38_01530: sensor protein QseC [K07645; EC 2.7.13.3]
- HR38_01525: transcriptional regulator [K07666]
- HR38_25610: histidine kinase [K07711; EC 2.7.13.3]
- HR38_25600: response regulator GlrR [K07715]
- HR38_13255: transcriptional regulator [K07667]
- HR38_11030: histidine kinase [K20263; EC 2.7.13.3]
- HR38_11035: transcriptional regulator [K20264]
- HR38_22435: LuxR family transcriptional regulator [K07782]
- HR38_23400: LuxR family transcriptional regulator [K07782]
- HR38_01855: autoinducer 2-binding protein lsrB [K10555]
- HR38_01865: ABC transporter permease [K10556]
- HR38_01860: autoinducer 2 import system permease LsrD [K10557]
- HR38_01870: ABC transporter ATP-binding protein [K10558]
- HR38_01880: autoinducer kinase [K11216; EC 2.7.1.189]
- HR38_01875: transcriptional regulator LsrR [K11531]
- HR38_01850: autoinducer 2 aldolase [K08321; EC 2.3.1.245]
- HR38_01845: autoinducer-2 (AI-2) modifying protein LsrG [K11530; EC 5.3.1.32]
- HR38_18060: spermidine/putrescine ABC transporter substrate-binding protein [K02055]
- HR38_18075: spermidine/putrescine ABC transporter permease [K02053]
- HR38_18070: spermidine/putrescine ABC transporter permease [K02054]
- HR38_18065: polyamine ABC transporter ATP-binding protein [K02052]
- HR38_10975: branched-chain amino acid ABC transporter substrate-binding protein [K01999]
- HR38_03425: leucine ABC transporter substrate-binding protein [K01999]
- HR38_03435: leucine ABC transporter substrate-binding protein [K01999]
- HR38_10970: branched-chain amino acid ABC transporter permease [K01997]
- HR38_03420: branched-chain amino acid transporter permease subunit LivH [K01997]
- HR38_10965: branched-chain amino acid ABC transporter permease [K01998]
- livM (HR38_03415): leucine/isoleucine/valine transporter permease subunit [K01998]
- livG (HR38_10960): leucine/isoleucine/valine transporter ATP-binding subunit [K01995]
- livG (HR38_03410): leucine/isoleucine/valine transporter ATP-binding subunit [K01995]
- HR38_10955: amino acid ABC transporter ATPase [K01996]
- livF (HR38_03405): leucine/isoleucine/valine transporter ATP-binding subunit [K01996]
- HR38_15355: pectate lyase [K01728; EC 4.2.2.2]
- rcsA (HR38_22475): capsule biosynthesis protein CapA [K07781]
- HR38_21865: long-chain fatty acid--CoA ligase [K01897; EC 6.2.1.3]
- HR38_00470: AMP-dependent synthetase [K01897; EC 6.2.1.3]
- HR38_06070: CarD family transcriptional regulator [K10914]
- HR38_03085: Crp/Fnr family transcriptional regulator [K10914]
- HR38_06955: zinc uptake transcriptional repressor [K09823]
- ribA (HR38_16710): GTP cyclohydrolase [K01497; EC 3.5.4.25]
- ribD (HR38_11330): 5-amino-6-(5-phosphoribosylamino)uracil reductase [K11752; EC 3.5.4.26, 1.1.1.193]
- HR38_18560: hypothetical protein [K09936]
- HR38_18565: membrane protein [K09936]
- HR38_18130: membrane protein [K09936]
- HR38_04765: multidrug transporter [K18139]
- HR38_17835: transporter [K18139]
- HR38_16885: peptide ABC transporter substrate-binding protein [K15580]
- HR38_14825: peptide ABC transporter substrate-binding protein [K15580]
- HR38_21310: peptide ABC transporter substrate-binding protein [K15580]
- oppB (HR38_21305): oligopeptide transporter permease [K15581]
- HR38_21300: peptide ABC transporter permease [K15582]
- oppD (HR38_21295): oligopeptide transporter ATP-binding component [K15583]
- HR38_21290: peptide ABC transporter ATP-binding protein [K10823]
- HR38_12440: ABC transporter substrate-binding protein [K02035]
- HR38_12545: ABC transporter substrate-binding protein [K02035]
- HR38_29595: peptide ABC transporter substrate-binding protein [K02035]
- HR38_20590: ABC transporter substrate-binding protein [K02035]
- HR38_18410: ABC transporter substrate-binding protein [K02035]
- HR38_23370: diguanylate cyclase [K02035]
- HR38_23510: ABC transporter substrate-binding protein [K02035]
- HR38_12445: ABC transporter permease [K02033]
- HR38_12540: peptide ABC transporter permease [K02033]
- HR38_29590: glutathione ABC transporter permease [K02033]
- HR38_20595: diguanylate cyclase [K02033]
- HR38_18405: peptide ABC transporter permease [K02033]
- HR38_23390: ABC transporter permease [K02033]
- HR38_23505: ABC transporter permease [K02033]
- HR38_12450: ABC transporter permease [K02034]
- HR38_12535: peptide ABC transporter permease [K02034]
- HR38_20600: peptide ABC transporter permease [K02034]
- HR38_18400: ABC transporter permease [K02034]
- HR38_23385: nickel ABC transporter permease [K02034]
- HR38_23500: D-ala-D-ala transporter subunit [K02034]
- HR38_29585: peptide ABC transporter permease [K02031]
- HR38_18395: ABC transporter ATP-binding protein [K02031]
- HR38_23380: methionine ABC transporter ATP-binding protein [K02031]
- HR38_12530: peptide ABC transporter ATP-binding protein [K02031]
- dppD (HR38_12460): peptide ABC transporter ATP-binding protein [K02031]
- HR38_23495: peptide ABC transporter ATP-binding protein [K02031]
- HR38_20605: peptide ABC transporter ATPase [K02031]
- HR38_23490: peptide ABC transporter ATP-binding protein [K02032]
- HR38_12455: peptide ABC transporter ATPase [K02032]
- HR38_23375: ABC transporter ATP-binding protein [K02032]
- HR38_20610: peptide ABC transporter substrate-binding protein [K02032]
- HR38_12525: peptide ABC transporter ATP-binding protein [K02032]
- HR38_29580: peptide ABC transporter ATP-binding protein [K02032]
- HR38_05085: membrane protein insertase [K03217]
- secE (HR38_06530): preprotein translocase subunit SecE [K03073]
- secG (HR38_02235): preprotein translocase subunit SecG [K03075]
- secY (HR38_02845): preprotein translocase subunit SecY [K03076]
- yajC (HR38_11285): preprotein translocase subunit YajC [K03210]
- secA (HR38_09695): preprotein translocase subunit SecA [K03070; EC 7.4.2.8]
- HR38_03470: cell division protein FtsY [K03110]
- HR38_04305: preprotein translocase subunit SecB [K03071]
- HR38_25880: signal recognition particle [K03106; EC 3.6.5.4]
